One subsystem of Skeletal Muscle ['T3(81374)'] (ACabbia/tissueModels-distance), a genome-scale metabolic model of an organism or community that the file does not name: 7 reactions and 4 genes.
The model file names no subsystems; reactions are grouped by the subsystem or pathway that their identifiers have in BiGG, VMH, KEGG or MetaCyc, so a group may be only a fragment of its pathway.

reaction | equation | compartment | EC | gene rule | PMID
arabinose reductase | L-arabinose + H+ + NADPH(4-) → L-arabinitol + NADP(3-) | cytoplasm | 1.1.1.2, 1.1.1.21 | HGNC:380 or HGNC:381 or HGNC:389 | -
L-arabinitol 4-dehydrogenase | L-arabinitol + NAD(1-) ⇌ H+ + NADH(2-) + L-xylulose | cytoplasm | 1.1.1.12 | - | -
L-gulonate 3-dehydrogenase | L-gulonate + NAD(1-) ⇌ 3-dehydro-L-gulonate + H+ + NADH(2-) | cytoplasm | 1.1.1.45 | - | -
dehydro-L-gulonate decarboxylase | 3-dehydro-L-gulonate + H+ ⇌ CO2 + L-xylulose | cytoplasm | 4.1.1.34 | - | -
xylulose reductase | H+ + NADPH(4-) + L-xylulose ⇌ NADP(3-) + xylitol | cytoplasm | 1.1.1.10 | HGNC:18985 | -
gulonate dehydrogenase, endoplasmic reticulum | D-glucuronate + H+ + NADPH(4-) ⇌ L-gulonate + NADP(3-) | endoplasmic reticulum | 1.1.1.19, 1.1.1.2 | - | -
UDPglucuronate uridine-diphosphohydrolase | H2O + UDP-alpha-D-glucuronate(3-) → D-glucuronate + H+ + UDP(3-) | cytoplasm | 2.4.1.17, 3.2.1 | - | -

Genes: HGNC:380, HGNC:381, HGNC:389, HGNC:18985

Subsystem: Pentose and glucuronate interconversions